Starch and sucrose metabolism in Bacillus massiliosenegalensis JC6
Subsystem of EMBL GEMs Bacillus massiliosenegalensis JC6, a genome-scale metabolic model of Bacillus massiliosenegalensis JC6. It holds 4 reactions and 4 genes.
The model file names no subsystems; reactions are grouped by the subsystem or pathway that their identifiers have in BiGG, VMH, KEGG or MetaCyc, so a group may be only a fragment of its pathway.

1. Beta-glucoside kinase (BGLK)
   ATP + H2O + Cellobiose -> ADP + D-Glucose 6-phosphate + D-Glucose + H+  (cytosol)
   Genes: WP_019157015.1

2. Beta-fructofuranosidase (FFSD1r)
   H2O + Alpha,alpha'-Trehalose 6-phosphate -> D-Fructose + D-Glucose 6-phosphate  (cytosol)
   Genes: WP_019154145.1

3. Maltose 6  phosphate glucosidase (MAL6PG), EC 3.2.1.122
   H2O + Maltose 6'-phosphate -> D-Glucose 6-phosphate + D-Glucose  (cytosol)
   Genes: WP_019154145.1

4. Alpha glucosidase (MALT), EC 3.2.1.20
   H2O + Maltose -> 2 D-Glucose  (cytosol)
   Genes: WP_019156482.1 or WP_019156483.1

Genes: WP_019157015.1, WP_019154145.1, WP_019156482.1, WP_019156483.1